# Sulfur cycle - Archangium gephyra
KEGG pathway age01320
Organism: Archangium gephyra (Prokaryotes > Bacteria > Myxococcota > Archangium)
The steps and any description are KEGG's general ones. This genome's genes are matched to them by orthology.
Class: Pathway map

[Assimilatory sulfate reduction, sulfate => H2S (module M00176, complete in this genome)]
Step 1: Sulfate => Adenylyl sulfate. ATP + Sulfate <=> Diphosphate + Adenylyl sulfate (R00529, EC 2.7.7.4). Catalysed by sulfate adenylyltransferase subunit 1: AA314_06455; sulfate adenylyltransferase subunit 2: AA314_06456.
Step 2: Adenylyl sulfate => 3'-Phosphoadenylyl sulfate. ATP + Adenylyl sulfate <=> ADP + 3'-Phosphoadenylyl sulfate (R00509, EC 2.7.1.25). Catalysed by adenylylsulfate kinase: AA314_04534, AA314_05998.
Step 3: 3'-Phosphoadenylyl sulfate => Sulfite. Thioredoxin + 3'-Phosphoadenylyl sulfate <=> Thioredoxin disulfide + Sulfite + Adenosine 3',5'-bisphosphate (R02021, EC 1.8.4.8). Catalysed by phosphoadenosine phosphosulfate reductase: AA314_06460.
Step 4: Sulfite => Hydrogen sulfide. Hydrogen sulfide + 3 NADP+ + 3 H2O <=> Sulfite + 3 NADPH + 3 H+ (R00858, EC 1.8.1.2). Catalysed by sulfite reductase (NADPH) flavoprotein alpha-component: AA314_06454; sulfite reductase (NADPH) hemoprotein beta-component: AA314_06453.

[Further reactions]
* Hydrogen sulfide => L-Cysteine. O-Acetyl-L-serine + Hydrogen sulfide <=> L-Cysteine + Acetate (R00897, EC 2.5.1.47). Catalysed by cysteine synthase: AA314_00693, AA314_00918, AA314_07568.

[Modules complete in this genome]
* Cysteine biosynthesis, serine => cysteine (M00021)
* Assimilatory sulfate reduction, sulfate => H2S (M00176)
